AGORA2 Klebsiella pneumoniae 500 1420: Zeatin biosynthesis
Organism: Klebsiella pneumoniae 500 1420
3 reactions and 4 genes.
Reactions are grouped by the subsystem they have in other AGORA2 strains.

reaction | equation | compartment | EC | gene rule | PMID
2-Isopentenyl-diphosphate:ATP delta2-isopentenyltransferase | ATP + Dimethylallyl diphosphate + H+ <=> Isopentenyladenosine-5-triphosphate + Diphosphate | cytoplasm | - | J052_RS02775 or WP_002918371.1 | -
O-Acetyl-L-serine acetate-lyase (adding N6-substituted adenine) | O-Acetyl-L-serine + trans-Zeatin <=> Acetate + H+ + Lupinate | cytoplasm | - | WP_002895086.1 or WP_002909064.1 | -
2-Isopentenyl-diphosphate:ADP delta2-isopentenyltransferase | ADP + Dimethylallyl diphosphate + H+ <=> Isopnetenyladenosine-5-diphosphate + Diphosphate | cytoplasm | - | WP_002918371.1 or J052_RS02775 | -

Genes: J052_RS02775, WP_002918371.1, WP_002895086.1, WP_002909064.1